A KEGG organism pathway
Organism: Ichthyobacterium seriolicida (Prokaryotes > Bacteria > Bacteroidota > Ichthyobacterium)
Genes are placed on KEGG's reference pathway by orthology. The organism may not use every step.
Only part of this genome's gene assignments is listed here.

## Reaction sequence 1
Step 1: ADP => dADP. dADP + Thioredoxin disulfide + H2O <=> Thioredoxin + ADP (R02017, EC 1.17.4.1). Catalysed by ribonucleoside-diphosphate reductase alpha chain: JBKA6_0267; ribonucleoside-diphosphate reductase beta chain: JBKA6_0266.
Step 2: dADP <=> dATP. ATP + dADP <=> ADP + dATP (R01137, EC 2.7.4.6). Catalysed by nucleoside-diphosphate kinase: JBKA6_0489.
Step 3: New starting compound: GDP => dGDP. dGDP + Thioredoxin disulfide + H2O <=> GDP + Thioredoxin (R02019, EC 1.17.4.1). Catalysed by ribonucleoside-diphosphate reductase alpha chain: JBKA6_0267; ribonucleoside-diphosphate reductase beta chain: JBKA6_0266.
Step 4: dGDP <=> dGTP. ATP + dGDP <=> ADP + dGTP (R01857, EC 2.7.4.6). Catalysed by nucleoside-diphosphate kinase: JBKA6_0489.
Step 5: New starting compound: CDP => dCDP. dCDP + Thioredoxin disulfide + H2O <=> Thioredoxin + CDP (R02024, EC 1.17.4.1). Catalysed by ribonucleoside-diphosphate reductase alpha chain: JBKA6_0267; ribonucleoside-diphosphate reductase beta chain: JBKA6_0266.
Step 6: dCDP <=> dCTP. ATP + dCDP <=> ADP + dCTP (R02326, EC 2.7.4.6). Catalysed by nucleoside-diphosphate kinase: JBKA6_0489.
Step 7: New starting compound: UDP <=> dUDP. dUDP + Thioredoxin disulfide + H2O <=> Thioredoxin + UDP (R02018, EC 1.17.4.1). Catalysed by ribonucleoside-diphosphate reductase alpha chain: JBKA6_0267; ribonucleoside-diphosphate reductase beta chain: JBKA6_0266.
Step 8: dUDP <=> dUTP. ATP + dUDP <=> ADP + dUTP (R02331, EC 2.7.4.6). Catalysed by nucleoside-diphosphate kinase: JBKA6_0489.

## Reaction sequence 2
Step 1: IMP => Xanthosine 5'-phosphate. IMP + NAD+ + H2O <=> Xanthosine 5'-phosphate + NADH + H+ (R01130, EC 1.1.1.205). Catalysed by IMP dehydrogenase: JBKA6_1424.
Step 2: Xanthosine 5'-phosphate => GMP. ATP + Xanthosine 5'-phosphate + Ammonia <=> AMP + Diphosphate + GMP (R01230, EC 6.3.5.2). Catalysed by GMP synthase (glutamine-hydrolysing): JBKA6_1225. Alternatively: ATP + Xanthosine 5'-phosphate + L-Glutamine + H2O <=> AMP + Diphosphate + GMP + L-Glutamate (R01231, EC 6.3.5.2). Catalysed by GMP synthase (glutamine-hydrolysing): JBKA6_1225.
Step 3: GMP <=> GDP. ATP + GMP <=> ADP + GDP (R00332, EC 2.7.4.8). Catalysed by guanylate kinase: JBKA6_1172.
Step 4: GDP <=> GTP. ATP + GDP <=> ADP + GTP (R00330, EC 2.7.4.6). Catalysed by nucleoside-diphosphate kinase: JBKA6_0489.

## Reaction sequence 3
Step 1: IMP => N6-(1,2-Dicarboxyethyl)-AMP. GTP + IMP + L-Aspartate <=> GDP + Orthophosphate + N6-(1,2-Dicarboxyethyl)-AMP (R01135, EC 6.3.4.4). Catalysed by adenylosuccinate synthase: JBKA6_0517.
Step 2: N6-(1,2-Dicarboxyethyl)-AMP => AMP. N6-(1,2-Dicarboxyethyl)-AMP <=> Fumarate + AMP (R01083, EC 4.3.2.2). Catalysed by adenylosuccinate lyase: JBKA6_0338.
Step 3: AMP <=> ADP. ATP + AMP <=> 2 ADP (R00127, EC 2.7.4.3). Catalysed by adenylate kinase: JBKA6_0930.
Step 4: ADP <=> ATP. ATP + NDP <=> ADP + Nucleoside triphosphate (R00331, EC 2.7.4.6). Catalysed by nucleoside-diphosphate kinase: JBKA6_0489.

## Reaction sequence 4 (genes listed for only part of it)
Step 1: UDP <=> dUDP. Reaction R02018 (JBKA6_0267, JBKA6_0266), as in step 7 of reaction sequence 1.
Step 2: dUDP <=> dUTP. Reaction R02331 (JBKA6_0489), as in step 8 of reaction sequence 1.
Step 3: dUTP => dUMP. Reaction R02100.
Step 4: dUMP => dTMP. dUMP + 5,10-Methylenetetrahydrofolate <=> Dihydrofolate + dTMP (R02101, EC 2.1.1.45). Catalysed by thymidylate synthase: JBKA6_1184.
Step 5: dTMP => dTDP. Reaction R02094.
Step 6: dTDP <=> dTTP. ATP + dTDP <=> ADP + dTTP (R02093, EC 2.7.4.6). Catalysed by nucleoside-diphosphate kinase: JBKA6_0489.

## Reaction sequence 5 (genes listed for only part of it)
Step 1: UMP <=> UDP. ATP + UMP <=> ADP + UDP (R00158, EC 2.7.4.22). Catalysed by uridylate kinase: JBKA6_0316.
Step 2: UDP <=> UTP. ATP + UDP <=> ADP + UTP (R00156, EC 2.7.4.6). Catalysed by nucleoside-diphosphate kinase: JBKA6_0489.
Step 3: UTP => CTP. Reaction R00571 or R00573.
Step 4: CTP <=> CDP. ATP + CDP <=> ADP + CTP (R00570, EC 2.7.4.6). Catalysed by nucleoside-diphosphate kinase: JBKA6_0489.

## Further reactions
IMP => Inosine. IMP + H2O <=> Inosine + Orthophosphate (R01126, EC 3.1.3.5). Catalysed by 5'/3'-nucleotidase: JBKA6_0650.
AMP => Adenosine. AMP + H2O <=> Adenosine + Orthophosphate (R00183, EC 3.1.3.5). Catalysed by 5'/3'-nucleotidase: JBKA6_0650.
GMP => Guanosine. GMP + H2O <=> Guanosine + Orthophosphate (R01227, EC 3.1.3.5). Catalysed by 5'/3'-nucleotidase: JBKA6_0650.
dGMP => Deoxyguanosine. dGMP + H2O <=> Deoxyguanosine + Orthophosphate (R01968, EC 3.1.3.5). Catalysed by 5'/3'-nucleotidase: JBKA6_0650.
dGMP <=> dGDP. ATP + dGMP <=> ADP + dGDP (R02090, EC 2.7.4.8). Catalysed by guanylate kinase: JBKA6_1172.
UMP => Uridine. UMP + H2O <=> Uridine + Orthophosphate (R00963, EC 3.1.3.5). Catalysed by 5'/3'-nucleotidase: JBKA6_0650.
CMP => Cytidine. CMP + H2O <=> Cytidine + Orthophosphate (R00511, EC 3.1.3.5). Catalysed by 5'/3'-nucleotidase: JBKA6_0650.
dUMP => Deoxyuridine. dUMP + H2O <=> Deoxyuridine + Orthophosphate (R02102, EC 3.1.3.5). Catalysed by 5'/3'-nucleotidase: JBKA6_0650.
dCMP => Deoxycytidine. dCMP + H2O <=> Deoxycytidine + Orthophosphate (R01664, EC 3.1.3.5). Catalysed by 5'/3'-nucleotidase: JBKA6_0650.
dTMP => Thymidine. dTMP + H2O <=> Thymidine + Orthophosphate (R01569, EC 3.1.3.5). Catalysed by 5'/3'-nucleotidase: JBKA6_0650.
Xanthosine 5'-phosphate => Xanthosine. Xanthosine 5'-phosphate + H2O <=> Xanthosine + Orthophosphate (R02719, EC 3.1.3.5). Catalysed by 5'/3'-nucleotidase: JBKA6_0650.
dIDP <=> dITP. ATP + dIDP <=> ADP + dITP (R03530, EC 2.7.4.6). Catalysed by nucleoside-diphosphate kinase: JBKA6_0489.
2'-Deoxyinosine 5'-phosphate => Deoxyinosine. 2'-Deoxyinosine 5'-phosphate + H2O <=> Deoxyinosine + Orthophosphate (R12958, EC 3.1.3.5). Catalysed by 5'/3'-nucleotidase: JBKA6_0650.
IDP <=> ITP. ATP + IDP <=> ADP + ITP (R00722, EC 2.7.4.6). Catalysed by nucleoside-diphosphate kinase: JBKA6_0489.
dAMP <=> dADP. ATP + dAMP <=> ADP + dADP (R01547, EC 2.7.4.3). Catalysed by adenylate kinase: JBKA6_0930.
dAMP => Deoxyadenosine. dAMP + H2O <=> Deoxyadenosine + Orthophosphate (R02088, EC 3.1.3.5). Catalysed by 5'/3'-nucleotidase: JBKA6_0650.

The pathway described above: Nucleotide metabolism - Ichthyobacterium seriolicida
KEGG pathway ise01232
Class: Pathway map

## Modules complete in this genome
Adenine ribonucleotide biosynthesis, IMP => ADP,ATP (M00049)
Guanine ribonucleotide biosynthesis, IMP => GDP,GTP (M00050)
Deoxyribonucleotide biosynthesis, ADP/GDP/CDP/UDP => dATP/dGTP/dCTP/dUTP (M00053)
